Bifidobacterium_adolescentis_ATCC_15703_BiGG (Anna-cell/mimeco): genome-scale metabolic model of Bifidobacterium adolescentis ATCC 15703
File Bifidobacterium_adolescentis_ATCC_15703_BiGG.xml in the GitHub repository Anna-cell/mimeco.

The model has 1024 reactions, 780 metabolites and 435 genes. Metabolites by compartment: cytosol 537, periplasm 123, extracellular space 120.
The model file names no subsystems; reactions are grouped by the subsystem or pathway that their identifiers have in BiGG, VMH, KEGG or MetaCyc, so a group may be only a fragment of its pathway.

Subsystems (reactions, genes):
- Exchange and demand reactions: 121, 0
- Transport, Inner Membrane: 85, 32
- Glycerophospholipid metabolism: 80, 8
- Transport: 68, 47
- Nucleotide Salvage Pathway: 58, 29
- Cell Envelope Biosynthesis: 56, 29
- Cofactor and Prosthetic Group Biosynthesis: 55, 43
- Alternate Carbon Metabolism: 54, 43
- Transport, Outer Membrane Porin: 31, 2
- Transport, extracellular: 27, 17
- Inorganic Ion Transport and Metabolism: 26, 11
- Purine and Pyrimidine Biosynthesis: 24, 25
- Methionine Metabolism: 21, 12
- Tyrosine, Tryptophan, and Phenylalanine Metabolism: 20, 19
- Glycolysis / Gluconeogenesis: 19, 22
- Valine, leucine, and isoleucine metabolism: 15, 10
- Reactions with no subsystem: 15, 7
- Arginine and proline metabolism: 14, 12
- Murein Recycling: 11, 1
- Folate Metabolism: 11, 6
- Threonine and Lysine Metabolism: 10, 10
- Histidine metabolism: 10, 9
- Pentose phosphate pathway: 10, 9
- Murein Biosynthesis: 10, 3
- Citric Acid Cycle: 9, 7
- Cysteine Metabolism: 8, 6
- Carbohydrates and related molecules: 8, 5
- Pyruvate metabolism: 7, 7
- 4 hydroxyphenylacetate catabolism: 6, 1
- Alanine and Aspartate Metabolism: 6, 10
- Glycine and Serine Metabolism: 6, 9
- Nitrogen metabolism: 5, 2
- Polyprenyl Metabolism: 5, 2
- Vitamins and Cofactor Biosynthesis: 5, 3
- Methylglyoxal Metabolism: 4, 6
- Oxidative Phosphorylation: 4, 6
- Xylan Metabolism: 4, 2
- Lipopolysaccharide Biosynthesis / Recycling: 4, 0
- Amino acids and related molecules: 3, 1
- Nucleotide Metabolism: 3, 3
- Starch and sucrose metabolism: 3, 6
- Pyrimidine metabolism: 3, 1
- Transport, Outer Membrane: 3, 1
- Anaplerotic Reactions: 3, 3
- PHAs Metabolism: 2, 0
- Tyrosine metabolism: 2, 1
- Membrane Lipid Metabolism: 2, 0
- Nucleotides: 2, 1
- Aromatic Compound degradation: 2, 0
- Folate biosynthesis: 2, 1
- Fructose and mannose metabolism: 2, 2
- Galactose metabolism: 2, 2
- Glucan Metabolism: 2, 2
- Glutamate metabolism: 2, 3
- Glycine, serine, alanine, and threonine metabolism: 2, 2
- Energy Metabolism: 2, 0
- Mannitol Metabolism: 2, 1
- Biomass and maintenance functions: 2, 2
- Amino Acid Metabolism: 2, 4
- Sulfur metabolism: 2, 0
- TCA cycle: 2, 2
- Gluconeogenesis: 2, 0
- Respiration: 2, 2
- Pentose and glucuronate interconversions: 2, 1
- Aminosugars metabolism: 1, 1
- Purine metabolism (De novo): 1, 2
- IMP Biosynthesis: 1, 0
- Stickland Reaction: 1, 0
- Glycerolipid metabolism: 1, 1
- Purine metabolism: 1, 0
- ARG transport: 1, 0
- Cellulose Metabolism: 1, 1
- Fatty acid activation: 1, 2
- Phosphate and sulfur: 1, 0
- Membrane bioenergetics: 1, 1
- Glyoxylate Metabolism: 1, 1
- Calvin cycle/Pentose phosphate pathway: 1, 0
- Butanoate metabolism: 1, 1
- Citrate cycle (TCA cycle): 1, 0
- Laminarine Metabolism: 1, 2
- Photosynthesis: 1, 1
- Inositol phosphate metabolism: 1, 1
- Wood Ljungadhl Pathway: 1, 0
- NAD Metabolism: 1, 1
- Nicotinate and nicotinamide metabolism: 1, 1
- Fatty Acid Metabolism: 1, 0
- Nucleotides and nucleic acids: 1, 1
- Starch metabolism: 1, 1
- Raffinose Metabolism: 1, 2
- Alternate Carbon source: 1, 1
- Secondary transporters: 1, 0
- Glycogen and sucrose metabolism: 1, 0
- Glyoxylate and dicarboxylate metabolism: 1, 0
- Oxidoreduction of electron transfer metabolites: 1, 0
- Lipopolysaccharide biosynthesis: 1, 1
- ATP-driven transport: 1, 5
- Thiamine metabolism: 1, 2
- Tryptophan metabolism: 1, 2

Biomass reaction Biomass reaction: 0.000215957 10-Formyltetrahydrofolate + 0.497466 L-Alanine + 0.000215957 S-Adenosyl-L-methionine + 0.286451 L-Arginine + 0.233442 L-Asparagine + 0.233442 L-Aspartate + 52.4155 ATP + 0.00504062 Calcium + 0.00504062 Chloride + 0.000557809 Coenzyme A + 9.68419e-05 Co2+ + 0.129292 CTP + 0.000686609 Cu2+ + 0.0886878 L-Cysteine + 0.0253397 DATP + 0.0261638 DCTP + 0.0261638 DGTP + 0.0253397 DTTP + 0.000215957 Flavin adenine dinucleotide oxidized + 0.00650293 Fe2+ + 0.00756142 Fe3+ + 0.254849 L-Glutamine + 0.254849 L-Glutamate + 0.59329 Glycine + 0.208303 GTP + 47.0666 H2O + 0.0917461 L-Histidine + 0.281354 L-Isoleucine + 0.189029 Potassium + 0.436303 L-Leucine + 0.332324 L-Lysine + 0.148832 L-Methionine + 0.00840103 Magnesium + 0.000215957 5,10-Methylenetetrahydrofolate + 0.000669178 Mn2+ + 9.68419e-05 Menaquinol 8 + 0.00177318 Nicotinamide adenine dinucleotide + 0.000432883 Nicotinamide adenine dinucleotide phosphate + 0.179414 L-Phenylalanine + 0.214074 L-Proline + 0.000215957 Pyridoxal 5'-phosphate + 0.000215957 Riboflavin + 0.208977 L-Serine + 0.004201 Sulfate + 0.000215957 5,6,7,8-Tetrahydrofolate + 0.000215957 Thiamine diphosphate + 0.245675 L-Threonine + 0.0550478 L-Tryptophan + 0.133541 L-Tyrosine + 0.0968419 Undecaprenyl-diphospho-N-acetylmuramoyl-(N-acetylglucosamine)-L-ala-D-glu-meso-2,6-diaminopimeloyl-D-ala-D-ala + 0.139553 UTP + 0.409798 L-Valine + 0.000330231 Zinc => 52.2462 ADP + 52.2462 H+ + 52.242 Phosphate + 0.749462 Diphosphate